Pyrimidine metabolism in Chlamydomonas reinhardtii
Subsystem of iCre1355_mixo (pramotec/GSMN_chlamy), a genome-scale metabolic model of Chlamydomonas reinhardtii. It holds 76 reactions and 53 genes.

1. dihydropyrimidine dehydrogenase (NADP+)
   5,6-dihydrouracil + Nicotinamide adenine dinucleotide phosphate ⇌ Uracil + Nicotinamide adenine dinucleotide phosphate - reduced + H+  (cytosol)
   Genes: Cre13.g578750.t1.2

2. uracil phosphoribosyltransferase
   UMP + Diphosphate ⇌ Uracil + 5-Phospho-alpha-D-ribose 1-diphosphate  (cytosol)
   Genes: Cre11.g467778.t1.1

3. orotate phosphoribosyltransferase
   Orotidine 5'-phosphate + Diphosphate ⇌ Orotate + 5-Phospho-alpha-D-ribose 1-diphosphate  (cytosol)
   Genes: Cre01.g048950.t1.2

4. dihydroorotate oxidase
   (S)-Dihydroorotate + O2 ⇌ Orotate + Hydrogen peroxide  (cytosol)
   Genes: Cre06.g287750.t1.2

5. dihydropyrimidinase, EC 3.5.2.2
   5,6-dihydrouracil + H2O ⇌ N-Carbamoyl-beta-alanine  (cytosol)
   Genes: Cre02.g097000.t1.2

6. beta-ureidopropionase, EC 3.5.1.6
   N-Carbamoyl-beta-alanine + H2O + H+ → beta-Alanine + CO2 + Ammonium  (cytosol)
   Genes: Cre01.g022650.t1.2

7. ATP:CDP phosphotransferase, mitochondria
   ATP + CDP → ADP + CTP  (mitochondria)
   Genes: Cre07.g325734.t1.1

8. ATP:CMP phosphotransferase
   ATP + CMP → ADP + CDP  (cytosol)
   Genes: Cre10.g438650.t1.2

9. ATP:CDP phosphotransferase
   ATP + CDP → ADP + CTP  (cytosol)
   Genes: Cre12.g558700.t1.2 or (Cre16.g650550.t1.2 or Cre16.g650550.t2.1) or Cre16.g654300.t1.2 or Cre07.g325734.t1.1

10. CTP phosphohydrolase
   CTP + H2O → CDP + Phosphate + H+  (cytosol)
   Genes: (Cre06.g273500.t1.2 or Cre06.g273500.t2.1) or Cre07.g330600.t1.1

11. CDP phosphohydrolase, EC 3.6.1.5, 3.6.1.6
   CDP + H2O → CMP + Phosphate + H+  (cytosol)
   Genes: (Cre06.g273500.t1.2 or Cre06.g273500.t2.1) or Cre07.g330600.t1.1

12. 2'-Deoxycytidine diphosphate:oxidized-thioredoxin 2'-oxidoreductase
   Reduced thioredoxin + CDP → dCDP + Oxidized thioredoxin + H2O  (cytosol)
   Genes: Cre12.g492950.t1.2 and (Cre12.g491050.t1.2 or Cre12.g509400.t1.2) and (Cre12.g554850.t1.2 or Cre09.g391900.t1.1)

13. ATP:dCDP phosphotransferase
   ATP + dCDP → ADP + dCTP  (cytosol)
   Genes: Cre12.g558700.t1.2 or (Cre16.g650550.t1.2 or Cre16.g650550.t2.1) or Cre16.g654300.t1.2 or Cre07.g325734.t1.1

14. dCTP:cytidine 5'-phosphotransferase, EC 2.7.1.48
   dCTP + Cytidine → dCDP + CMP + H+  (cytosol)
   Genes: Cre13.g573800.t1.2 or Cre16.g681850.t1.2 or Cre02.g101000.t1.1 or Cre13.g590300.t1.1

15. dCTP:uridine 5'-phosphotransferase, EC 2.7.1.48
   dCTP + Uridine → dCDP + UMP + H+  (cytosol)
   Genes: Cre13.g573800.t1.2 or Cre16.g681850.t1.2 or Cre02.g101000.t1.1 or Cre13.g590300.t1.1

16. UMP kinase, EC 2.7.4.14, 2.7.4.22, 2.7.4.4
   ATP + UMP → ADP + UDP  (cytosol)
   Genes: Cre02.g093950.t1.2 or Cre10.g438650.t1.2

17. Uridine 5'-monophosphate phosphohydrolase
   UMP + H2O → Uridine + Phosphate  (cytosol)
   Genes: Cre10.g456900.t1.2 or Cre13.g573150.t1.1

18. ATP:uridine 5'-phosphotransferase
   ATP + Uridine → ADP + UMP + H+  (cytosol)
   Genes: Cre13.g573800.t1.2 or Cre16.g681850.t1.2 or Cre02.g101000.t1.1 or Cre13.g590300.t1.1

19. dATP:uridine 5'-phosphotransferase, EC 2.7.1.48
   dATP + Uridine → dADP + UMP + H+  (cytosol)
   Genes: Cre13.g573800.t1.2 or Cre16.g681850.t1.2 or Cre02.g101000.t1.1 or Cre13.g590300.t1.1

20. dGTP:uridine 5'-phosphotransferase, EC 2.7.1.48
   dGTP + Uridine → dGDP + UMP + H+  (cytosol)
   Genes: Cre13.g573800.t1.2 or Cre16.g681850.t1.2 or Cre02.g101000.t1.1 or Cre13.g590300.t1.1

21. dTTP:uridine 5'-phosphotransferase, EC 2.7.1.48
   dTTP + Uridine → dTDP + UMP + H+  (cytosol)
   Genes: Cre13.g573800.t1.2 or Cre16.g681850.t1.2 or Cre02.g101000.t1.1 or Cre13.g590300.t1.1

22. ATP:dTDP phosphotransferase
   ATP + dTDP → ADP + dTTP  (cytosol)
   Genes: Cre12.g558700.t1.2 or (Cre16.g650550.t1.2 or Cre16.g650550.t2.1) or Cre16.g654300.t1.2 or Cre07.g325734.t1.1

23. dTTP nucleotidohydrolase
   dTTP + H2O → dTDP + Phosphate + H+  (cytosol)
   Genes: (Cre06.g273500.t1.2 or Cre06.g273500.t2.1) or Cre07.g330600.t1.1

24. dTDP phosphohydrolase, EC 3.6.1, 3.6.1.5
   dTDP + H2O → dTMP + Phosphate + H+  (cytosol)
   Genes: (Cre06.g273500.t1.2 or Cre06.g273500.t2.1) or Cre07.g330600.t1.1

25. ATP:dTMP phosphotransferase
   ATP + dTMP → ADP + dTDP  (cytosol)
   Genes: Cre03.g190750.t1.1 or Cre03.g190800.t1.1

26. Thymidylate 5'-phosphohydrolase
   dTMP + H2O → Thymidine + Phosphate  (cytosol)
   Genes: Cre10.g456900.t1.2 or Cre13.g573150.t1.1

27. ATP:thymidine 5'-phosphotransferase, EC 2.7.1.145, 2.7.1.21
   ATP + Thymidine → ADP + dTMP + H+  (cytosol)
   Genes: Cre03.g192600.t1.1

28. dTTP:cytidine 5'-phosphotransferase, EC 2.7.1.48
   dTTP + Cytidine → dTDP + CMP + H+  (cytosol)
   Genes: Cre13.g573800.t1.2 or Cre16.g681850.t1.2 or Cre02.g101000.t1.1 or Cre13.g590300.t1.1

29. dUTP:uridine 5'-phosphotransferase, EC 2.7.1.48
   dUTP + Uridine → dUDP + UMP + H+  (cytosol)
   Genes: Cre13.g573800.t1.2 or Cre16.g681850.t1.2 or Cre02.g101000.t1.1 or Cre13.g590300.t1.1

30. ATP:dUDP phosphotransferase
   ATP + dUDP → ADP + dUTP  (cytosol)
   Genes: Cre12.g558700.t1.2 or (Cre16.g650550.t1.2 or Cre16.g650550.t2.1) or Cre16.g654300.t1.2 or Cre07.g325734.t1.1

31. dUTP:cytidine 5'-phosphotransferase, EC 2.7.1.48
   dUTP + Cytidine → dUDP + CMP + H+  (cytosol)
   Genes: Cre13.g573800.t1.2 or Cre16.g681850.t1.2 or Cre02.g101000.t1.1 or Cre13.g590300.t1.1

32. dUTP nucleotidohydrolase
   dUTP + H2O → dUMP + Diphosphate + H+  (cytosol)
   Genes: Cre02.g095089.t1.1 or Cre16.g667850.t1.1

33. dTMP kinase, EC 2.7.4.12, 2.7.4.13, 2.7.4.9
   ATP + dUMP → ADP + dUDP  (cytosol)
   Genes: Cre03.g190750.t1.1 or Cre03.g190800.t1.1

34. 2'-Deoxyuridine 5'-monophosphate phosphohydrolase, EC 3.1.3.5, 3.1.3.89
   dUMP + H2O → Deoxyuridine + Phosphate  (cytosol)
   Genes: Cre10.g456900.t1.2 or Cre13.g573150.t1.1

35. ATP:deoxyuridine 5'-phosphotransferase, EC 2.7.1.145, 2.7.1.21
   ATP + Deoxyuridine → ADP + dUMP + H+  (cytosol)
   Genes: Cre03.g192600.t1.1

36. GTP:uridine 5'-phosphotransferase
   GTP + Uridine → GDP + UMP + H+  (cytosol)
   Genes: Cre13.g573800.t1.2 or Cre16.g681850.t1.2 or Cre02.g101000.t1.1 or Cre13.g590300.t1.1

37. ITP:uridine 5'-phosphotransferase
   ITP + Uridine → IDP + UMP + H+  (cytosol)
   Genes: Cre13.g573800.t1.2 or Cre16.g681850.t1.2 or Cre02.g101000.t1.1 or Cre13.g590300.t1.1

38. UTP:uridine 5'-phosphotransferase, EC 2.7.1.48
   UTP + Uridine → UDP + UMP + H+  (cytosol)
   Genes: Cre13.g573800.t1.2 or Cre16.g681850.t1.2 or Cre02.g101000.t1.1 or Cre13.g590300.t1.1

39. thioredoxin-disulfide reductase, cytosol
   Oxidized thioredoxin + Nicotinamide adenine dinucleotide phosphate - reduced + H+ → Reduced thioredoxin + Nicotinamide adenine dinucleotide phosphate  (cytosol)
   Genes: (Cre12.g554850.t1.2 or Cre09.g391900.t1.1) and (Cre08.g368400.t1.2 or Cre02.g098850.t1.1 or Cre07.g355600.t1.1)

40. 2'-Deoxyuridine 5'-diphosphate:oxidized-thioredoxin 2'-oxidoreductase
   Reduced thioredoxin + UDP → dUDP + Oxidized thioredoxin + H2O  (cytosol)
   Genes: Cre12.g492950.t1.2 and (Cre12.g491050.t1.2 or Cre12.g509400.t1.2) and (Cre12.g554850.t1.2 or Cre09.g391900.t1.1)

41. ATP:dCDP phosphotransferase, mitochondria
   ATP + dCDP → ADP + dCTP  (mitochondria)
   Genes: Cre07.g325734.t1.1

42. ATP:dCMP phosphotransferase
   ATP + dCMP → ADP + dCDP  (cytosol)
   Genes: Cre10.g438650.t1.2

43. ATP:dTDP phosphotransferase, mitochondria
   ATP + dTDP → ADP + dTTP  (mitochondria)
   Genes: Cre07.g325734.t1.1

44. ATP:dUDP phosphotransferase, mitochondria
   ATP + dUDP → ADP + dUTP  (mitochondria)
   Genes: Cre07.g325734.t1.1

45. ATP:UDP phosphotransferase
   ATP + UDP → ADP + UTP  (cytosol)
   Genes: Cre12.g558700.t1.2 or (Cre16.g650550.t1.2 or Cre16.g650550.t2.1) or Cre16.g654300.t1.2 or Cre07.g325734.t1.1

46. UTP:ammonia ligase (ADP-forming)
   ATP + UTP + Ammonium → ADP + Phosphate + CTP + 2 H+  (cytosol)
   Genes: Cre09.g406050.t1.2

47. UTP:cytidine 5'-phosphotransferase, EC 2.7.1.48
   UTP + Cytidine → UDP + CMP + H+  (cytosol)
   Genes: Cre13.g573800.t1.2 or Cre16.g681850.t1.2 or Cre02.g101000.t1.1 or Cre13.g590300.t1.1

48. UTP:L-glutamine amido-ligase (ADP-forming)
   ATP + UTP + L-Glutamine + H2O → ADP + Phosphate + CTP + L-Glutamate + 2 H+  (cytosol)
   Genes: Cre09.g406050.t1.2

49. UTP phosphohydrolase
   UTP + H2O → UDP + Phosphate + H+  (cytosol)
   Genes: (Cre06.g273500.t1.2 or Cre06.g273500.t2.1) or Cre07.g330600.t1.1

50. Uridine triphosphate pyrophosphohydrolase
   UTP + H2O → UMP + Diphosphate + H+  (cytosol)
   Genes: Cre02.g095089.t1.1

51. ATP:UDP phosphotransferase, mitochondria
   ATP + UDP → ADP + UTP  (mitochondria)
   Genes: Cre07.g325734.t1.1

52. Cytidine-5'-monophosphate phosphohydrolase
   CMP + H2O → Cytidine + Phosphate  (cytosol)
   Genes: Cre10.g456900.t1.2 or Cre13.g573150.t1.1

53. ATP:cytidine 5'-phosphotransferase
   ATP + Cytidine → ADP + CMP + H+  (cytosol)
   Genes: Cre13.g573800.t1.2 or Cre16.g681850.t1.2 or Cre02.g101000.t1.1 or Cre13.g590300.t1.1

54. cytidine deaminase
   Cytidine + H2O + H+ → Uridine + Ammonium  (cytosol)
   Genes: Cre13.g570550.t1.2

55. Cytidine ribohydrolase
   Cytidine + H2O → Cytosine + D-Ribose  (cytosol)
   Genes: Cre04.g224100.t1.2 or Cre04.g224100.t2.1

56. cytosine deaminase
   Cytosine + H2O + H+ → Uracil + Ammonium  (cytosol)
   Genes: Cre12.g509600.t1.1

57. dATP:cytidine 5'-phosphotransferase, EC 2.7.1.48
   dATP + Cytidine → dADP + CMP + H+  (cytosol)
   Genes: Cre13.g573800.t1.2 or Cre16.g681850.t1.2 or Cre02.g101000.t1.1 or Cre13.g590300.t1.1

58. dGTP:cytidine 5'-phosphotransferase, EC 2.7.1.48
   dGTP + Cytidine → dGDP + CMP + H+  (cytosol)
   Genes: Cre13.g573800.t1.2 or Cre16.g681850.t1.2 or Cre02.g101000.t1.1 or Cre13.g590300.t1.1

59. GTP:cytidine 5'-phosphotransferase
   GTP + Cytidine → GDP + CMP + H+  (cytosol)
   Genes: Cre13.g573800.t1.2 or Cre16.g681850.t1.2 or Cre02.g101000.t1.1 or Cre13.g590300.t1.1

60. ITP:cytidine 5'-phosphotransferase, EC 2.7.1.48
   ITP + Cytidine → IDP + CMP + H+  (cytosol)
   Genes: Cre13.g573800.t1.2 or Cre16.g681850.t1.2 or Cre02.g101000.t1.1 or Cre13.g590300.t1.1

61. dCMP aminohydrolase
   dCMP + H2O + H+ → dUMP + Ammonium  (cytosol)
   Genes: Cre19.g750897.t1.1 or Cre19.g750897.t2.1

62. 2'-Deoxycytidine 5'-monophosphate phosphohydrolase
   dCMP + H2O → Deoxycytidine + Phosphate  (cytosol)
   Genes: Cre10.g456900.t1.2 or Cre13.g573150.t1.1

63. Deoxycytidine aminohydrolase
   Deoxycytidine + H2O + H+ → Deoxyuridine + Ammonium  (cytosol)
   Genes: Cre13.g570550.t1.2

64. hydrogen-carbonate:L-glutamine amido-ligase
   2 ATP + L-Glutamine + Bicarbonate + H2O → 2 ADP + Phosphate + L-Glutamate + Carbamoyl phosphate + 2 H+  (cytosol)
   Genes: Cre06.g308500.t1.2 and Cre08.g358580.t1.1

65. aspartate carbamoyltransferase, cytosol, EC 2.1.3.2
   Carbamoyl phosphate + L-Aspartate → Phosphate + N-Carbamoyl-L-aspartate  (cytosol)
   Genes: Cre02.g079700.t1.2

66. hydrogen-carbonate:L-glutamine amido-ligase, mitochondria, EC 6.3.5.5
   2 ATP + L-Glutamine + Bicarbonate + H2O → 2 ADP + Phosphate + L-Glutamate + Carbamoyl phosphate + 2 H+  (mitochondria)
   Genes: Cre06.g308500.t1.2 and Cre08.g358580.t1.1

67. aspartate carbamoyltransferase, mitochondria, EC 2.1.3.2
   Carbamoyl phosphate + L-Aspartate → Phosphate + N-Carbamoyl-L-aspartate  (mitochondria)
   Genes: Cre02.g079700.t1.2

68. dihydroorotase, EC 3.5.2.3
   N-Carbamoyl-L-aspartate ⇌ (S)-Dihydroorotate + H2O + H+  (mitochondria)
   Genes: Cre11.g467550.t1.2

69. dihydroorotate oxidase, mitochondria, EC 1.3.99.11
   (S)-Dihydroorotate + O2 + H+ ⇌ Orotate + Hydrogen peroxide  (mitochondria)
   Genes: Cre03.g199423.t1.1 and Cre06.g287750.t1.2

70. orotidine-5'-phosphate decarboxylase
   Orotidine 5'-phosphate + H+ → UMP + CO2  (cytosol)
   Genes: Cre01.g048950.t1.2

71. thioredoxin-disulfide reductase, chloroplast, EC 1.6.4.5, 1.8.1.9
   Oxidized thioredoxin + Nicotinamide adenine dinucleotide phosphate - reduced + H+ → Reduced thioredoxin + Nicotinamide adenine dinucleotide phosphate  (chloroplast)
   Genes: (Cre08.g368400.t1.2 or Cre02.g098850.t1.1 or Cre07.g355600.t1.1 or Cre01.g054150.t1.2) and (Cre01.g066552.t1.1 or Cre05.g243050.t1.2 or Cre10.g446100.t1.2 or Cre01.g054150.t1.2)

72. UDP-glucose glucophosphohydrolase, EC 3.6.1.45, 3.6.1.8, 3.6.1.9
   UDP-glucose + H2O → UMP + D-Glucose 1-phosphate + 2 H+  (cytosol)
   Genes: Cre11.g467524.t1.1

73. UDP phosphohydrolase
   UDP + H2O → UMP + Phosphate + H+  (cytosol)
   Genes: (Cre06.g273500.t1.2 or Cre06.g273500.t2.1) or Cre07.g330600.t1.1

74. ATP:CMP phosphotransferase
   ATP + CMP → ADP + CDP  (flagellum)
   Genes: Cre01.g029750.t1.1

75. ATP:dCMP phosphotransferase
   ATP + dCMP → ADP + dCDP  (flagellum)
   Genes: Cre01.g029750.t1.1

76. UMP kinase
   ATP + UMP → ADP + UDP  (flagellum)
   Genes: Cre01.g029750.t1.1